One subsystem of Psychrobacter_sp_S23_bc19_testmultiplegenomes (TheMEMOLab/SalmonMicrobialGenomeAtlas_SMGA), a genome-scale metabolic model of an organism or community that the file does not name: 12 reactions and 10 genes.
The model file names no subsystems; reactions are grouped by the subsystem or pathway that their identifiers have in BiGG, VMH, KEGG or MetaCyc, so a group may be only a fragment of its pathway.

reaction | equation | compartment | EC | gene rule | PMID
N Succinyl LL 2 6 diaminoheptanedioate amidohydrolase | H2O + N-Succinyl-LL-2,6-diaminoheptanedioate ⇌ Succinate + LL-2,6-Diaminoheptanedioate | cytosol | 3.5.1.18 | Psychrobacter_sp._S23_bc19__testmultiplegenomes.RAST.CDS.2163 | -
LL 2 6 Diaminoheptanedioate 2 epimerase | LL-2,6-Diaminoheptanedioate ⇌ 26dap_M | cytosol | 5.1.1.7 | Psychrobacter_sp._S23_bc19__testmultiplegenomes.RAST.CDS.2562 | -
meso 2 6 diaminoheptanedioate carboxy lyase L lysine forming | H+ + 26dap_M → CO2 + L-Lysine | cytosol | 4.1.1.20 | Psychrobacter_sp._S23_bc19__testmultiplegenomes.RAST.CDS.2563 | -
UDP N acetylmuramoyl L alanyl D glutamate L meso 2 6 diaminoheptanedioate gamma ligase ADP forming | ATP + 26dap_M + UDP-N-acetylmuramoyl-L-alanyl-D-glutamate → H+ + ADP + Phosphate + UDP-N-acetylmuramoyl-L-alanyl-D-gamma-glutamyl-meso-2,6-diaminopimelate | cytosol | 6.3.2.13 | Psychrobacter_sp._S23_bc19__testmultiplegenomes.RAST.CDS.3017 | -
UDP N acetylmuramoyl L alanyl D glutamyl meso 2 6 diaminoheptanedioate D alanyl D alanine ligaseADP forming | ATP + D-Alanyl-D-alanine + UDP-N-acetylmuramoyl-L-alanyl-D-gamma-glutamyl-meso-2,6-diaminopimelate → H+ + ADP + Phosphate + UDP-N-acetylmuramoyl-L-alanyl-D-glutamyl-meso-2,6-diaminopimeloyl-D-alanyl-D-alanine | cytosol | 6.3.2.10, 6.3.2.15 | Psychrobacter_sp._S23_bc19__testmultiplegenomes.RAST.CDS.3019 | -
R04336 | l2a6o → H2O + H+ + 2,3,4,5-Tetrahydrodipicolinate | cytosol | 3.5.99.- | unknown gene | -
2 3 4 5 Tetrahydrodipicolinate NADP plus oxidoreductase | NADP+ + 2,3,4,5-Tetrahydrodipicolinate ⇌ H+ + NADPH + 2,3-Dihydrodipicolinate | cytosol | 1.3.1.26 | Psychrobacter_sp._S23_bc19__testmultiplegenomes.RAST.CDS.2833 | -
2 3 4 5 tetrahydrodipicolinate NAD plus 4 oxidoreductase | H2O + NAD+ + 2,3,4,5-Tetrahydrodipicolinate ⇌ H+ + NADH + 2,3-Dihydrodipicolinate | cytosol | 1.17.1.8 | Psychrobacter_sp._S23_bc19__testmultiplegenomes.RAST.CDS.2833 | -
2 3 4 5 tetrahydrodipicolinate NADP plus 4 oxidoreductase | H2O + NADP+ + 2,3,4,5-Tetrahydrodipicolinate ⇌ H+ + NADPH + 2,3-Dihydrodipicolinate | cytosol | - | Psychrobacter_sp._S23_bc19__testmultiplegenomes.RAST.CDS.2833 | -
L aspartate 4 semialdehyde hydro lyase adding pyruvate and cyclizing 2S 4S 4 hydroxy 2 3 4 5 tetrahydrodipicolinate forming | Pyruvate + L-Aspartate 4-semialdehyde ⇌ H2O + H+ + 2,3-Dihydrodipicolinate | cytosol | 4.3.3.7 | Psychrobacter_sp._S23_bc19__testmultiplegenomes.RAST.CDS.2645 | -
Succinyl CoA 2 3 4 5 tetrahydropyridine 2 6 dicarboxylate N succinyltransferase | H2O + Succinyl-CoA + 2,3,4,5-Tetrahydrodipicolinate → CoA + N-Succinyl-2-L-amino-6-oxoheptanedioate | cytosol | 2.3.1.117 | Psychrobacter_sp._S23_bc19__testmultiplegenomes.RAST.CDS.744 or Psychrobacter_sp._S23_bc19__testmultiplegenomes.RAST.CDS.745 | -
N Succinyl L 2 6 diaminoheptanedioate 2 oxoglutarate amino transferase | 2-Oxoglutarate + N-Succinyl-LL-2,6-diaminoheptanedioate ⇌ L-Glutamate + N-Succinyl-2-L-amino-6-oxoheptanedioate | cytosol | 2.6.1.17 | Psychrobacter_sp._S23_bc19__testmultiplegenomes.RAST.CDS.2302 | -

Genes: Psychrobacter_sp._S23_bc19__testmultiplegenomes.RAST.CDS.2563, Psychrobacter_sp._S23_bc19__testmultiplegenomes.RAST.CDS.2163, Psychrobacter_sp._S23_bc19__testmultiplegenomes.RAST.CDS.2562, Psychrobacter_sp._S23_bc19__testmultiplegenomes.RAST.CDS.3017, Psychrobacter_sp._S23_bc19__testmultiplegenomes.RAST.CDS.2833, Psychrobacter_sp._S23_bc19__testmultiplegenomes.RAST.CDS.744, Psychrobacter_sp._S23_bc19__testmultiplegenomes.RAST.CDS.745, Psychrobacter_sp._S23_bc19__testmultiplegenomes.RAST.CDS.2302, Psychrobacter_sp._S23_bc19__testmultiplegenomes.RAST.CDS.3019, Psychrobacter_sp._S23_bc19__testmultiplegenomes.RAST.CDS.2645

Subsystem: Lysine biosynthesis